Metabolism of other amino acids in Homo sapiens
Subsystem of blankName (saracardoso/Metabolic_Models), a genome-scale metabolic model of Homo sapiens. It holds 12 reactions and 9 genes.

- ATP + H+ + selenate → adenylylselenate + PPi in the cytosol. MAR07128 (EC 2.7.7.4), encoded by PAPSS1 or PAPSS2. KEGG R04929; MetaNetX MNXR104310, MNXR109227.
- adenylylselenate + ATP → 3-phosphoadenylylselenate + ADP + H+ in the cytosol. MAR07129 (EC 2.7.1.25), encoded by PAPSS1 or PAPSS2. KEGG R04928; MetaNetX MNXR109226, MNXR95491.
- 3-phosphoadenylylselenate + NADPH → H+ + NADP+ + PAP + selenite in the cytosol. MAR07130, no gene assigned. KEGG R04940; MetaNetX MNXR109237.
- 4 H+ + 3 NADPH + selenite ⇌ 3 H2O + 3 NADP+ + selenide in the cytosol. MAR07131 (EC 1.8.1.9), encoded by TXNRD2 or TXNRD3 or TXNRD1. KEGG R03596; MetaNetX MNXR108282.
- alanine + H+ + pyridoxal-phosphate + selenide ⇌ pyridoxine-phosphate + selenocysteine in the cytosol. MAR07133 (EC 4.4.1.16), encoded by SCLY. KEGG R03599; MetaNetX MNXR104312, MNXR108284.
- H+ + SAH + se-methyl-L-selenocysteine ⇌ SAM + selenocysteine in the cytosol. MAR07140 (EC 2.1.1.9), no gene assigned. KEGG R04931; MetaNetX MNXR109228.
- H2O + selenomethionine ⇌ 2-oxobutyrate + H+ + methaneselenol + NH3 in the cytosol. MAR07137 (EC 4.4.1.1), encoded by CTH. KEGG R04770; MetaNetX MNXR109104.
- H2O + se-methyl-L-selenocysteine → H+ + methaneselenol + NH3 + pyruvate in the cytosol. MAR07141 (EC 4.4.1.16), encoded by SCLY. KEGG R09366; MetaNetX MNXR112795.
- D-alanine + H2O + O2 → H+ + H2O2 + NH3 + pyruvate in the peroxisome. MAR07647 (EC 1.4.3.3), encoded by DAO. KEGG R05861; MetaNetX MNXR97134.
- D-arginine + H2O + O2 → 5-guanidino-2-oxopentanoate + H+ + H2O2 + NH3 in the peroxisome. MAR08689 (EC 1.4.3.3), encoded by DAO. KEGG R02923; MetaNetX MNXR97151.
- D-ornithine + H2O + O2 → 5-amino-2-oxopentanoic acid + H+ + H2O2 + NH3 in the peroxisome. MAR08690 (EC 1.4.3.3), encoded by DAO. KEGG R02457; MetaNetX MNXR97763.
- H+ + hypotaurine + NADH + O2 → H2O + NAD+ + taurine in the cytosol. MAR13083, encoded by FMO1. PMID 32156684. Closed in the default model.

Genes: PAPSS1, PAPSS2, TXNRD2, TXNRD3, TXNRD1, SCLY, CTH, DAO, FMO1